Transport in an organism or community that the file does not name (part 104 of 111)
Subsystem of modelKMX_Inulinase (edkerk/pcSecYeastSpecies), a genome-scale metabolic model of an organism or community that the file does not name. It holds 21474 reactions and 269 genes.
The model file names no subsystems; reactions are grouped by the subsystem or pathway that their identifiers have in BiGG, VMH, KEGG or MetaCyc, so a group may be only a fragment of its pathway.

19451. diffusion: L-aspartate [e]<=>[c] (r_1646_2_fwd)
   L-aspartate [cytoplasm] -> L-aspartate [extracellular]
   Genes: KLMA_60040

19452. diffusion: L-aspartate [e]<=>[c] (r_1646_6_rvs)
   L-aspartate [extracellular] -> L-aspartate [cytoplasm]
   Genes: KLMA_10712

19453. diffusion: L-aspartate [e]<=>[c] (r_1646_3_fwd)
   L-aspartate [cytoplasm] -> L-aspartate [extracellular]
   Genes: KLMA_20459

19454. diffusion: L-aspartate [e]<=>[c] (r_1646_7_rvs)
   L-aspartate [extracellular] -> L-aspartate [cytoplasm]
   Genes: KLMA_50274

19455. diffusion: L-aspartate [e]<=>[c] (r_1646_4_fwd)
   L-aspartate [cytoplasm] -> L-aspartate [extracellular]
   Genes: KLMA_80367

19456. diffusion: L-aspartate [e]<=>[c] (r_1646_5_fwd)
   L-aspartate [cytoplasm] -> L-aspartate [extracellular]
   Genes: KLMA_50592

19457. diffusion: L-aspartate [e]<=>[c] (r_1646_6_fwd)
   L-aspartate [cytoplasm] -> L-aspartate [extracellular]
   Genes: KLMA_10712

19458. diffusion: L-aspartate [e]<=>[c] (r_1646_7_fwd)
   L-aspartate [cytoplasm] -> L-aspartate [extracellular]
   Genes: KLMA_50274

19459. diffusion: L-aspartate [m]<=>[c] (r_1647_rvs)
   L-aspartate [cytoplasm] -> L-aspartate [mitochondrion]
   Genes: KLMA_60040

19460. diffusion: L-aspartate [m]<=>[c] (r_1647_fwd)
   L-aspartate [mitochondrion] -> L-aspartate [cytoplasm]
   Genes: KLMA_60040

19461. diffusion: L-aspartate [m]=>[c] (r_1648)
   L-aspartate [mitochondrion] -> L-aspartate [cytoplasm]
   Genes: KLMA_30208

19462. symport: H+, L-isoleucine [e]=>[c] (r_1366_1)
   H+ [extracellular] + L-isoleucine [extracellular] -> H+ [cytoplasm] + L-isoleucine [cytoplasm]
   Genes: KLMA_20681

19463. antiport: H+ vs L-isoleucine [e]<=>[c] (r_1462_10_rvs)
   L-isoleucine [cytoplasm] + H+ [extracellular] -> H+ [cytoplasm] + L-isoleucine [extracellular]
   Genes: KLMA_10532

19464. symport: H+, L-isoleucine [e]=>[c] (r_1366_2)
   H+ [extracellular] + L-isoleucine [extracellular] -> H+ [cytoplasm] + L-isoleucine [cytoplasm]
   Genes: KLMA_60557

19465. antiport: H+ vs L-isoleucine [e]<=>[c] (r_1462_1_rvs)
   L-isoleucine [cytoplasm] + H+ [extracellular] -> H+ [cytoplasm] + L-isoleucine [extracellular]
   Genes: KLMA_40123

19466. antiport: H+ vs L-isoleucine [e]<=>[c] (r_1462_10_fwd)
   H+ [cytoplasm] + L-isoleucine [extracellular] -> L-isoleucine [cytoplasm] + H+ [extracellular]
   Genes: KLMA_10532

19467. antiport: H+ vs L-isoleucine [e]<=>[c] (r_1462_2_rvs)
   L-isoleucine [cytoplasm] + H+ [extracellular] -> H+ [cytoplasm] + L-isoleucine [extracellular]
   Genes: KLMA_60074

19468. antiport: H+ vs L-isoleucine [e]<=>[c] (r_1462_1_fwd)
   H+ [cytoplasm] + L-isoleucine [extracellular] -> L-isoleucine [cytoplasm] + H+ [extracellular]
   Genes: KLMA_40123

19469. antiport: H+ vs L-isoleucine [e]<=>[c] (r_1462_3_rvs)
   L-isoleucine [cytoplasm] + H+ [extracellular] -> H+ [cytoplasm] + L-isoleucine [extracellular]
   Genes: KLMA_10394

19470. antiport: H+ vs L-isoleucine [e]<=>[c] (r_1462_2_fwd)
   H+ [cytoplasm] + L-isoleucine [extracellular] -> L-isoleucine [cytoplasm] + H+ [extracellular]
   Genes: KLMA_60074

19471. antiport: H+ vs L-isoleucine [e]<=>[c] (r_1462_4_rvs)
   L-isoleucine [cytoplasm] + H+ [extracellular] -> H+ [cytoplasm] + L-isoleucine [extracellular]
   Genes: KLMA_10071

19472. antiport: H+ vs L-isoleucine [e]<=>[c] (r_1462_3_fwd)
   H+ [cytoplasm] + L-isoleucine [extracellular] -> L-isoleucine [cytoplasm] + H+ [extracellular]
   Genes: KLMA_10394

19473. antiport: H+ vs L-isoleucine [e]<=>[c] (r_1462_5_rvs)
   L-isoleucine [cytoplasm] + H+ [extracellular] -> H+ [cytoplasm] + L-isoleucine [extracellular]
   Genes: KLMA_80054

19474. antiport: H+ vs L-isoleucine [e]<=>[c] (r_1462_4_fwd)
   H+ [cytoplasm] + L-isoleucine [extracellular] -> L-isoleucine [cytoplasm] + H+ [extracellular]
   Genes: KLMA_10071

19475. antiport: H+ vs L-isoleucine [e]<=>[c] (r_1462_6_rvs)
   L-isoleucine [cytoplasm] + H+ [extracellular] -> H+ [cytoplasm] + L-isoleucine [extracellular]
   Genes: KLMA_20366

19476. antiport: H+ vs L-isoleucine [e]<=>[c] (r_1462_5_fwd)
   H+ [cytoplasm] + L-isoleucine [extracellular] -> L-isoleucine [cytoplasm] + H+ [extracellular]
   Genes: KLMA_80054

19477. antiport: H+ vs L-isoleucine [e]<=>[c] (r_1462_7_rvs)
   L-isoleucine [cytoplasm] + H+ [extracellular] -> H+ [cytoplasm] + L-isoleucine [extracellular]
   Genes: KLMA_30073

19478. antiport: H+ vs L-isoleucine [e]<=>[c] (r_1462_6_fwd)
   H+ [cytoplasm] + L-isoleucine [extracellular] -> L-isoleucine [cytoplasm] + H+ [extracellular]
   Genes: KLMA_20366

19479. antiport: H+ vs L-isoleucine [e]<=>[c] (r_1462_8_rvs)
   L-isoleucine [cytoplasm] + H+ [extracellular] -> H+ [cytoplasm] + L-isoleucine [extracellular]
   Genes: KLMA_80416

19480. antiport: H+ vs L-isoleucine [e]<=>[c] (r_1462_7_fwd)
   H+ [cytoplasm] + L-isoleucine [extracellular] -> L-isoleucine [cytoplasm] + H+ [extracellular]
   Genes: KLMA_30073

19481. antiport: H+ vs L-isoleucine [e]<=>[c] (r_1462_9_rvs)
   L-isoleucine [cytoplasm] + H+ [extracellular] -> H+ [cytoplasm] + L-isoleucine [extracellular]
   Genes: KLMA_50232

19482. antiport: H+ vs L-isoleucine [e]<=>[c] (r_1462_8_fwd)
   H+ [cytoplasm] + L-isoleucine [extracellular] -> L-isoleucine [cytoplasm] + H+ [extracellular]
   Genes: KLMA_80416

19483. diffusion: L-isoleucine [e]<=>[c] (r_1659_rvs)
   L-isoleucine [cytoplasm] -> L-isoleucine [extracellular]
   Genes: KLMA_10311

19484. antiport: H+ vs L-isoleucine [e]<=>[c] (r_1462_9_fwd)
   H+ [cytoplasm] + L-isoleucine [extracellular] -> L-isoleucine [cytoplasm] + H+ [extracellular]
   Genes: KLMA_50232

19485. diffusion: L-isoleucine [e]<=>[c] (r_1659_fwd)
   L-isoleucine [extracellular] -> L-isoleucine [cytoplasm]
   Genes: KLMA_10311

19486. symport: H+, L-leucine [e]=>[c] (r_1367_1)
   H+ [extracellular] + L-leucine [extracellular] -> H+ [cytoplasm] + L-leucine [cytoplasm]
   Genes: KLMA_50040

19487. antiport: H+ vs L-leucine [e]<=>[c] (r_1463_10_rvs)
   L-leucine [cytoplasm] + H+ [extracellular] -> H+ [cytoplasm] + L-leucine [extracellular]
   Genes: KLMA_10532

19488. symport: H+, L-leucine [e]=>[c] (r_1367_10)
   H+ [extracellular] + L-leucine [extracellular] -> H+ [cytoplasm] + L-leucine [cytoplasm]
   Genes: KLMA_10005

19489. antiport: H+ vs L-leucine [e]<=>[c] (r_1463_1_rvs)
   L-leucine [cytoplasm] + H+ [extracellular] -> H+ [cytoplasm] + L-leucine [extracellular]
   Genes: KLMA_40123

19490. symport: H+, L-leucine [e]=>[c] (r_1367_11)
   H+ [extracellular] + L-leucine [extracellular] -> H+ [cytoplasm] + L-leucine [cytoplasm]
   Genes: KLMA_20833

19491. antiport: H+ vs L-leucine [e]<=>[c] (r_1463_2_rvs)
   L-leucine [cytoplasm] + H+ [extracellular] -> H+ [cytoplasm] + L-leucine [extracellular]
   Genes: KLMA_60074

19492. symport: H+, L-leucine [e]=>[c] (r_1367_12)
   H+ [extracellular] + L-leucine [extracellular] -> H+ [cytoplasm] + L-leucine [cytoplasm]
   Genes: KLMA_50637

19493. antiport: H+ vs L-leucine [e]<=>[c] (r_1463_3_rvs)
   L-leucine [cytoplasm] + H+ [extracellular] -> H+ [cytoplasm] + L-leucine [extracellular]
   Genes: KLMA_10394

19494. symport: H+, L-leucine [e]=>[c] (r_1367_13)
   H+ [extracellular] + L-leucine [extracellular] -> H+ [cytoplasm] + L-leucine [cytoplasm]
   Genes: KLMA_10106

19495. antiport: H+ vs L-leucine [e]<=>[c] (r_1463_4_rvs)
   L-leucine [cytoplasm] + H+ [extracellular] -> H+ [cytoplasm] + L-leucine [extracellular]
   Genes: KLMA_10071

19496. symport: H+, L-leucine [e]=>[c] (r_1367_14)
   H+ [extracellular] + L-leucine [extracellular] -> H+ [cytoplasm] + L-leucine [cytoplasm]
   Genes: KLMA_60074

19497. antiport: H+ vs L-leucine [e]<=>[c] (r_1463_5_rvs)
   L-leucine [cytoplasm] + H+ [extracellular] -> H+ [cytoplasm] + L-leucine [extracellular]
   Genes: KLMA_80054

19498. symport: H+, L-leucine [e]=>[c] (r_1367_15)
   H+ [extracellular] + L-leucine [extracellular] -> H+ [cytoplasm] + L-leucine [cytoplasm]
   Genes: KLMA_10394

19499. antiport: H+ vs L-leucine [e]<=>[c] (r_1463_6_rvs)
   L-leucine [cytoplasm] + H+ [extracellular] -> H+ [cytoplasm] + L-leucine [extracellular]
   Genes: KLMA_20366

19500. symport: H+, L-leucine [e]=>[c] (r_1367_16)
   H+ [extracellular] + L-leucine [extracellular] -> H+ [cytoplasm] + L-leucine [cytoplasm]
   Genes: KLMA_10071

19501. antiport: H+ vs L-leucine [e]<=>[c] (r_1463_7_rvs)
   L-leucine [cytoplasm] + H+ [extracellular] -> H+ [cytoplasm] + L-leucine [extracellular]
   Genes: KLMA_30073

19502. symport: H+, L-leucine [e]=>[c] (r_1367_17)
   H+ [extracellular] + L-leucine [extracellular] -> H+ [cytoplasm] + L-leucine [cytoplasm]
   Genes: KLMA_80054

19503. antiport: H+ vs L-leucine [e]<=>[c] (r_1463_8_rvs)
   L-leucine [cytoplasm] + H+ [extracellular] -> H+ [cytoplasm] + L-leucine [extracellular]
   Genes: KLMA_80416

19504. symport: H+, L-leucine [e]=>[c] (r_1367_18)
   H+ [extracellular] + L-leucine [extracellular] -> H+ [cytoplasm] + L-leucine [cytoplasm]
   Genes: KLMA_30509

19505. antiport: H+ vs L-leucine [e]<=>[c] (r_1463_9_rvs)
   L-leucine [cytoplasm] + H+ [extracellular] -> H+ [cytoplasm] + L-leucine [extracellular]
   Genes: KLMA_50232

19506. symport: H+, L-leucine [e]=>[c] (r_1367_19)
   H+ [extracellular] + L-leucine [extracellular] -> H+ [cytoplasm] + L-leucine [cytoplasm]
   Genes: KLMA_10107

19507. diffusion: L-leucine [e]<=>[c] (r_1660_fwd)
   L-leucine [cytoplasm] -> L-leucine [extracellular]
   Genes: KLMA_10053

19508. symport: H+, L-leucine [e]=>[c] (r_1367_2)
   H+ [extracellular] + L-leucine [extracellular] -> H+ [cytoplasm] + L-leucine [cytoplasm]
   Genes: KLMA_70214

19509. symport: H+, L-leucine [e]=>[c] (r_1367_20)
   H+ [extracellular] + L-leucine [extracellular] -> H+ [cytoplasm] + L-leucine [cytoplasm]
   Genes: KLMA_30073

19510. symport: H+, L-leucine [e]=>[c] (r_1367_21)
   H+ [extracellular] + L-leucine [extracellular] -> H+ [cytoplasm] + L-leucine [cytoplasm]
   Genes: KLMA_80416

19511. symport: H+, L-leucine [e]=>[c] (r_1367_22)
   H+ [extracellular] + L-leucine [extracellular] -> H+ [cytoplasm] + L-leucine [cytoplasm]
   Genes: KLMA_30017

19512. symport: H+, L-leucine [e]=>[c] (r_1367_23)
   H+ [extracellular] + L-leucine [extracellular] -> H+ [cytoplasm] + L-leucine [cytoplasm]
   Genes: KLMA_60221

19513. symport: H+, L-leucine [e]=>[c] (r_1367_24)
   H+ [extracellular] + L-leucine [extracellular] -> H+ [cytoplasm] + L-leucine [cytoplasm]
   Genes: KLMA_50232

19514. symport: H+, L-leucine [e]=>[c] (r_1367_25)
   H+ [extracellular] + L-leucine [extracellular] -> H+ [cytoplasm] + L-leucine [cytoplasm]
   Genes: KLMA_30352

19515. symport: H+, L-leucine [e]=>[c] (r_1367_26)
   H+ [extracellular] + L-leucine [extracellular] -> H+ [cytoplasm] + L-leucine [cytoplasm]
   Genes: KLMA_50507

19516. symport: H+, L-leucine [e]=>[c] (r_1367_27)
   H+ [extracellular] + L-leucine [extracellular] -> H+ [cytoplasm] + L-leucine [cytoplasm]
   Genes: KLMA_10532

19517. symport: H+, L-leucine [e]=>[c] (r_1367_28)
   H+ [extracellular] + L-leucine [extracellular] -> H+ [cytoplasm] + L-leucine [cytoplasm]
   Genes: KLMA_10386

19518. symport: H+, L-leucine [e]=>[c] (r_1367_29)
   H+ [extracellular] + L-leucine [extracellular] -> H+ [cytoplasm] + L-leucine [cytoplasm]
   Genes: KLMA_70384

19519. symport: H+, L-leucine [e]=>[c] (r_1367_3)
   H+ [extracellular] + L-leucine [extracellular] -> H+ [cytoplasm] + L-leucine [cytoplasm]
   Genes: KLMA_20681

19520. symport: H+, L-leucine [e]=>[c] (r_1367_30)
   H+ [extracellular] + L-leucine [extracellular] -> H+ [cytoplasm] + L-leucine [cytoplasm]
   Genes: KLMA_80006

19521. symport: H+, L-leucine [e]=>[c] (r_1367_31)
   H+ [extracellular] + L-leucine [extracellular] -> H+ [cytoplasm] + L-leucine [cytoplasm]
   Genes: KLMA_80007

19522. symport: H+, L-leucine [e]=>[c] (r_1367_32)
   H+ [extracellular] + L-leucine [extracellular] -> H+ [cytoplasm] + L-leucine [cytoplasm]
   Genes: KLMA_60557

19523. symport: H+, L-leucine [e]=>[c] (r_1367_4)
   H+ [extracellular] + L-leucine [extracellular] -> H+ [cytoplasm] + L-leucine [cytoplasm]
   Genes: KLMA_10102

19524. symport: H+, L-leucine [e]=>[c] (r_1367_5)
   H+ [extracellular] + L-leucine [extracellular] -> H+ [cytoplasm] + L-leucine [cytoplasm]
   Genes: KLMA_70424

19525. symport: H+, L-leucine [e]=>[c] (r_1367_6)
   H+ [extracellular] + L-leucine [extracellular] -> H+ [cytoplasm] + L-leucine [cytoplasm]
   Genes: KLMA_80233

19526. symport: H+, L-leucine [e]=>[c] (r_1367_7)
   H+ [extracellular] + L-leucine [extracellular] -> H+ [cytoplasm] + L-leucine [cytoplasm]
   Genes: KLMA_70152

19527. symport: H+, L-leucine [e]=>[c] (r_1367_8)
   H+ [extracellular] + L-leucine [extracellular] -> H+ [cytoplasm] + L-leucine [cytoplasm]
   Genes: KLMA_80122

19528. symport: H+, L-leucine [e]=>[c] (r_1367_9)
   H+ [extracellular] + L-leucine [extracellular] -> H+ [cytoplasm] + L-leucine [cytoplasm]
   Genes: KLMA_40123

19529. antiport: H+ vs L-leucine [e]<=>[c] (r_1463_10_fwd)
   H+ [cytoplasm] + L-leucine [extracellular] -> L-leucine [cytoplasm] + H+ [extracellular]
   Genes: KLMA_10532

19530. antiport: H+ vs L-leucine [e]<=>[c] (r_1463_1_fwd)
   H+ [cytoplasm] + L-leucine [extracellular] -> L-leucine [cytoplasm] + H+ [extracellular]
   Genes: KLMA_40123

19531. antiport: H+ vs L-leucine [e]<=>[c] (r_1463_2_fwd)
   H+ [cytoplasm] + L-leucine [extracellular] -> L-leucine [cytoplasm] + H+ [extracellular]
   Genes: KLMA_60074

19532. antiport: H+ vs L-leucine [e]<=>[c] (r_1463_3_fwd)
   H+ [cytoplasm] + L-leucine [extracellular] -> L-leucine [cytoplasm] + H+ [extracellular]
   Genes: KLMA_10394

19533. antiport: H+ vs L-leucine [e]<=>[c] (r_1463_4_fwd)
   H+ [cytoplasm] + L-leucine [extracellular] -> L-leucine [cytoplasm] + H+ [extracellular]
   Genes: KLMA_10071

19534. antiport: H+ vs L-leucine [e]<=>[c] (r_1463_5_fwd)
   H+ [cytoplasm] + L-leucine [extracellular] -> L-leucine [cytoplasm] + H+ [extracellular]
   Genes: KLMA_80054

19535. antiport: H+ vs L-leucine [e]<=>[c] (r_1463_6_fwd)
   H+ [cytoplasm] + L-leucine [extracellular] -> L-leucine [cytoplasm] + H+ [extracellular]
   Genes: KLMA_20366

19536. antiport: H+ vs L-leucine [e]<=>[c] (r_1463_7_fwd)
   H+ [cytoplasm] + L-leucine [extracellular] -> L-leucine [cytoplasm] + H+ [extracellular]
   Genes: KLMA_30073

19537. antiport: H+ vs L-leucine [e]<=>[c] (r_1463_8_fwd)
   H+ [cytoplasm] + L-leucine [extracellular] -> L-leucine [cytoplasm] + H+ [extracellular]
   Genes: KLMA_80416

19538. antiport: H+ vs L-leucine [e]<=>[c] (r_1463_9_fwd)
   H+ [cytoplasm] + L-leucine [extracellular] -> L-leucine [cytoplasm] + H+ [extracellular]
   Genes: KLMA_50232

19539. diffusion: L-leucine [e]<=>[c] (r_1660_rvs)
   L-leucine [extracellular] -> L-leucine [cytoplasm]
   Genes: KLMA_10053

19540. symport: H+, lactose [e]<=>[c] (r_1380_10_fwd)
   H+ [extracellular] + lactose [extracellular] -> H+ [cytoplasm] + lactose [cytoplasm]
   Genes: KLMA_50362

19541. symport: H+, lactose [e]<=>[c] (r_1380_10_rvs)
   H+ [cytoplasm] + lactose [cytoplasm] -> H+ [extracellular] + lactose [extracellular]
   Genes: KLMA_50362

19542. symport: H+, lactose [e]<=>[c] (r_1380_11_fwd)
   H+ [extracellular] + lactose [extracellular] -> H+ [cytoplasm] + lactose [cytoplasm]
   Genes: KLMA_20580

19543. symport: H+, lactose [e]<=>[c] (r_1380_11_rvs)
   H+ [cytoplasm] + lactose [cytoplasm] -> H+ [extracellular] + lactose [extracellular]
   Genes: KLMA_20580

19544. symport: H+, lactose [e]<=>[c] (r_1380_12_fwd)
   H+ [extracellular] + lactose [extracellular] -> H+ [cytoplasm] + lactose [cytoplasm]
   Genes: KLMA_20830

19545. symport: H+, lactose [e]<=>[c] (r_1380_12_rvs)
   H+ [cytoplasm] + lactose [cytoplasm] -> H+ [extracellular] + lactose [extracellular]
   Genes: KLMA_20830

19546. symport: H+, lactose [e]<=>[c] (r_1380_13_fwd)
   H+ [extracellular] + lactose [extracellular] -> H+ [cytoplasm] + lactose [cytoplasm]
   Genes: KLMA_30010

19547. symport: H+, lactose [e]<=>[c] (r_1380_13_rvs)
   H+ [cytoplasm] + lactose [cytoplasm] -> H+ [extracellular] + lactose [extracellular]
   Genes: KLMA_30010

19548. symport: H+, lactose [e]<=>[c] (r_1380_14_fwd)
   H+ [extracellular] + lactose [extracellular] -> H+ [cytoplasm] + lactose [cytoplasm]
   Genes: KLMA_30728

19549. symport: H+, lactose [e]<=>[c] (r_1380_14_rvs)
   H+ [cytoplasm] + lactose [cytoplasm] -> H+ [extracellular] + lactose [extracellular]
   Genes: KLMA_30728

19550. symport: H+, lactose [e]<=>[c] (r_1380_15_fwd)
   H+ [extracellular] + lactose [extracellular] -> H+ [cytoplasm] + lactose [cytoplasm]
   Genes: KLMA_80005

19551. symport: H+, lactose [e]<=>[c] (r_1380_15_rvs)
   H+ [cytoplasm] + lactose [cytoplasm] -> H+ [extracellular] + lactose [extracellular]
   Genes: KLMA_80005

19552. symport: H+, lactose [e]<=>[c] (r_1380_16_fwd)
   H+ [extracellular] + lactose [extracellular] -> H+ [cytoplasm] + lactose [cytoplasm]
   Genes: KLMA_20638

19553. symport: H+, lactose [e]<=>[c] (r_1380_16_rvs)
   H+ [cytoplasm] + lactose [cytoplasm] -> H+ [extracellular] + lactose [extracellular]
   Genes: KLMA_20638

19554. symport: H+, lactose [e]<=>[c] (r_1380_17_fwd)
   H+ [extracellular] + lactose [extracellular] -> H+ [cytoplasm] + lactose [cytoplasm]
   Genes: KLMA_50363

19555. symport: H+, lactose [e]<=>[c] (r_1380_17_rvs)
   H+ [cytoplasm] + lactose [cytoplasm] -> H+ [extracellular] + lactose [extracellular]
   Genes: KLMA_50363

19556. symport: H+, lactose [e]<=>[c] (r_1380_18_fwd)
   H+ [extracellular] + lactose [extracellular] -> H+ [cytoplasm] + lactose [cytoplasm]
   Genes: KLMA_50364

19557. symport: H+, lactose [e]<=>[c] (r_1380_18_rvs)
   H+ [cytoplasm] + lactose [cytoplasm] -> H+ [extracellular] + lactose [extracellular]
   Genes: KLMA_50364

19558. symport: H+, lactose [e]<=>[c] (r_1380_19_fwd)
   H+ [extracellular] + lactose [extracellular] -> H+ [cytoplasm] + lactose [cytoplasm]
   Genes: KLMA_60507

19559. symport: H+, lactose [e]<=>[c] (r_1380_19_rvs)
   H+ [cytoplasm] + lactose [cytoplasm] -> H+ [extracellular] + lactose [extracellular]
   Genes: KLMA_60507

19560. symport: H+, lactose [e]<=>[c] (r_1380_1_fwd)
   H+ [extracellular] + lactose [extracellular] -> H+ [cytoplasm] + lactose [cytoplasm]
   Genes: KLMA_10545

19561. symport: H+, lactose [e]<=>[c] (r_1380_1_rvs)
   H+ [cytoplasm] + lactose [cytoplasm] -> H+ [extracellular] + lactose [extracellular]
   Genes: KLMA_10545

19562. symport: H+, lactose [e]<=>[c] (r_1380_20_fwd)
   H+ [extracellular] + lactose [extracellular] -> H+ [cytoplasm] + lactose [cytoplasm]
   Genes: KLMA_30607

19563. symport: H+, lactose [e]<=>[c] (r_1380_20_rvs)
   H+ [cytoplasm] + lactose [cytoplasm] -> H+ [extracellular] + lactose [extracellular]
   Genes: KLMA_30607

19564. symport: H+, lactose [e]<=>[c] (r_1380_21_fwd)
   H+ [extracellular] + lactose [extracellular] -> H+ [cytoplasm] + lactose [cytoplasm]
   Genes: KLMA_60180

19565. symport: H+, lactose [e]<=>[c] (r_1380_21_rvs)
   H+ [cytoplasm] + lactose [cytoplasm] -> H+ [extracellular] + lactose [extracellular]
   Genes: KLMA_60180

19566. symport: H+, lactose [e]<=>[c] (r_1380_22_fwd)
   H+ [extracellular] + lactose [extracellular] -> H+ [cytoplasm] + lactose [cytoplasm]
   Genes: KLMA_70145

19567. symport: H+, lactose [e]<=>[c] (r_1380_22_rvs)
   H+ [cytoplasm] + lactose [cytoplasm] -> H+ [extracellular] + lactose [extracellular]
   Genes: KLMA_70145

19568. symport: H+, lactose [e]<=>[c] (r_1380_23_fwd)
   H+ [extracellular] + lactose [extracellular] -> H+ [cytoplasm] + lactose [cytoplasm]
   Genes: KLMA_80101

19569. symport: H+, lactose [e]<=>[c] (r_1380_23_rvs)
   H+ [cytoplasm] + lactose [cytoplasm] -> H+ [extracellular] + lactose [extracellular]
   Genes: KLMA_80101

19570. symport: H+, lactose [e]<=>[c] (r_1380_2_fwd)
   H+ [extracellular] + lactose [extracellular] -> H+ [cytoplasm] + lactose [cytoplasm]
   Genes: KLMA_10546

19571. symport: H+, lactose [e]<=>[c] (r_1380_2_rvs)
   H+ [cytoplasm] + lactose [cytoplasm] -> H+ [extracellular] + lactose [extracellular]
   Genes: KLMA_10546

19572. symport: H+, lactose [e]<=>[c] (r_1380_3_fwd)
   H+ [extracellular] + lactose [extracellular] -> H+ [cytoplasm] + lactose [cytoplasm]
   Genes: KLMA_10547

19573. symport: H+, lactose [e]<=>[c] (r_1380_3_rvs)
   H+ [cytoplasm] + lactose [cytoplasm] -> H+ [extracellular] + lactose [extracellular]
   Genes: KLMA_10547

19574. symport: H+, lactose [e]<=>[c] (r_1380_4_fwd)
   H+ [extracellular] + lactose [extracellular] -> H+ [cytoplasm] + lactose [cytoplasm]
   Genes: KLMA_50032

19575. symport: H+, lactose [e]<=>[c] (r_1380_4_rvs)
   H+ [cytoplasm] + lactose [cytoplasm] -> H+ [extracellular] + lactose [extracellular]
   Genes: KLMA_50032

19576. symport: H+, lactose [e]<=>[c] (r_1380_5_fwd)
   H+ [extracellular] + lactose [extracellular] -> H+ [cytoplasm] + lactose [cytoplasm]
   Genes: KLMA_80389

19577. symport: H+, lactose [e]<=>[c] (r_1380_5_rvs)
   H+ [cytoplasm] + lactose [cytoplasm] -> H+ [extracellular] + lactose [extracellular]
   Genes: KLMA_80389

19578. symport: H+, lactose [e]<=>[c] (r_1380_6_fwd)
   H+ [extracellular] + lactose [extracellular] -> H+ [cytoplasm] + lactose [cytoplasm]
   Genes: KLMA_70003

19579. symport: H+, lactose [e]<=>[c] (r_1380_6_rvs)
   H+ [cytoplasm] + lactose [cytoplasm] -> H+ [extracellular] + lactose [extracellular]
   Genes: KLMA_70003

19580. symport: H+, lactose [e]<=>[c] (r_1380_7_fwd)
   H+ [extracellular] + lactose [extracellular] -> H+ [cytoplasm] + lactose [cytoplasm]
   Genes: KLMA_80273

19581. symport: H+, lactose [e]<=>[c] (r_1380_7_rvs)
   H+ [cytoplasm] + lactose [cytoplasm] -> H+ [extracellular] + lactose [extracellular]
   Genes: KLMA_80273

19582. symport: H+, lactose [e]<=>[c] (r_1380_8_fwd)
   H+ [extracellular] + lactose [extracellular] -> H+ [cytoplasm] + lactose [cytoplasm]
   Genes: KLMA_50360

19583. symport: H+, lactose [e]<=>[c] (r_1380_8_rvs)
   H+ [cytoplasm] + lactose [cytoplasm] -> H+ [extracellular] + lactose [extracellular]
   Genes: KLMA_50360

19584. symport: H+, lactose [e]<=>[c] (r_1380_9_fwd)
   H+ [extracellular] + lactose [extracellular] -> H+ [cytoplasm] + lactose [cytoplasm]
   Genes: KLMA_50361

19585. symport: H+, lactose [e]<=>[c] (r_1380_9_rvs)
   H+ [cytoplasm] + lactose [cytoplasm] -> H+ [extracellular] + lactose [extracellular]
   Genes: KLMA_50361

19586. symport: H+, maltose [e]<=>[c] (r_1381_10_fwd)
   H+ [extracellular] + maltose [extracellular] -> H+ [cytoplasm] + maltose [cytoplasm]
   Genes: KLMA_50362

19587. symport: H+, maltose [e]<=>[c] (r_1381_10_rvs)
   H+ [cytoplasm] + maltose [cytoplasm] -> H+ [extracellular] + maltose [extracellular]
   Genes: KLMA_50362

19588. symport: H+, maltose [e]<=>[c] (r_1381_11_fwd)
   H+ [extracellular] + maltose [extracellular] -> H+ [cytoplasm] + maltose [cytoplasm]
   Genes: KLMA_20580

19589. symport: H+, maltose [e]<=>[c] (r_1381_11_rvs)
   H+ [cytoplasm] + maltose [cytoplasm] -> H+ [extracellular] + maltose [extracellular]
   Genes: KLMA_20580

19590. symport: H+, maltose [e]<=>[c] (r_1381_12_fwd)
   H+ [extracellular] + maltose [extracellular] -> H+ [cytoplasm] + maltose [cytoplasm]
   Genes: KLMA_20830

19591. symport: H+, maltose [e]<=>[c] (r_1381_12_rvs)
   H+ [cytoplasm] + maltose [cytoplasm] -> H+ [extracellular] + maltose [extracellular]
   Genes: KLMA_20830

19592. symport: H+, maltose [e]<=>[c] (r_1381_13_fwd)
   H+ [extracellular] + maltose [extracellular] -> H+ [cytoplasm] + maltose [cytoplasm]
   Genes: KLMA_30010

19593. symport: H+, maltose [e]<=>[c] (r_1381_13_rvs)
   H+ [cytoplasm] + maltose [cytoplasm] -> H+ [extracellular] + maltose [extracellular]
   Genes: KLMA_30010

19594. symport: H+, maltose [e]<=>[c] (r_1381_14_fwd)
   H+ [extracellular] + maltose [extracellular] -> H+ [cytoplasm] + maltose [cytoplasm]
   Genes: KLMA_30728

19595. symport: H+, maltose [e]<=>[c] (r_1381_14_rvs)
   H+ [cytoplasm] + maltose [cytoplasm] -> H+ [extracellular] + maltose [extracellular]
   Genes: KLMA_30728

19596. symport: H+, maltose [e]<=>[c] (r_1381_15_fwd)
   H+ [extracellular] + maltose [extracellular] -> H+ [cytoplasm] + maltose [cytoplasm]
   Genes: KLMA_80005

19597. symport: H+, maltose [e]<=>[c] (r_1381_15_rvs)
   H+ [cytoplasm] + maltose [cytoplasm] -> H+ [extracellular] + maltose [extracellular]
   Genes: KLMA_80005

19598. symport: H+, maltose [e]<=>[c] (r_1381_16_fwd)
   H+ [extracellular] + maltose [extracellular] -> H+ [cytoplasm] + maltose [cytoplasm]
   Genes: KLMA_20638

19599. symport: H+, maltose [e]<=>[c] (r_1381_16_rvs)
   H+ [cytoplasm] + maltose [cytoplasm] -> H+ [extracellular] + maltose [extracellular]
   Genes: KLMA_20638

19600. symport: H+, maltose [e]<=>[c] (r_1381_17_fwd)
   H+ [extracellular] + maltose [extracellular] -> H+ [cytoplasm] + maltose [cytoplasm]
   Genes: KLMA_50363

19601. symport: H+, maltose [e]<=>[c] (r_1381_17_rvs)
   H+ [cytoplasm] + maltose [cytoplasm] -> H+ [extracellular] + maltose [extracellular]
   Genes: KLMA_50363

19602. symport: H+, maltose [e]<=>[c] (r_1381_18_fwd)
   H+ [extracellular] + maltose [extracellular] -> H+ [cytoplasm] + maltose [cytoplasm]
   Genes: KLMA_50364

19603. symport: H+, maltose [e]<=>[c] (r_1381_18_rvs)
   H+ [cytoplasm] + maltose [cytoplasm] -> H+ [extracellular] + maltose [extracellular]
   Genes: KLMA_50364

19604. symport: H+, maltose [e]<=>[c] (r_1381_19_fwd)
   H+ [extracellular] + maltose [extracellular] -> H+ [cytoplasm] + maltose [cytoplasm]
   Genes: KLMA_60507

19605. symport: H+, maltose [e]<=>[c] (r_1381_19_rvs)
   H+ [cytoplasm] + maltose [cytoplasm] -> H+ [extracellular] + maltose [extracellular]
   Genes: KLMA_60507

19606. symport: H+, maltose [e]<=>[c] (r_1381_1_fwd)
   H+ [extracellular] + maltose [extracellular] -> H+ [cytoplasm] + maltose [cytoplasm]
   Genes: KLMA_10545

19607. symport: H+, maltose [e]<=>[c] (r_1381_1_rvs)
   H+ [cytoplasm] + maltose [cytoplasm] -> H+ [extracellular] + maltose [extracellular]
   Genes: KLMA_10545

19608. symport: H+, maltose [e]<=>[c] (r_1381_20_fwd)
   H+ [extracellular] + maltose [extracellular] -> H+ [cytoplasm] + maltose [cytoplasm]
   Genes: KLMA_30607

19609. symport: H+, maltose [e]<=>[c] (r_1381_20_rvs)
   H+ [cytoplasm] + maltose [cytoplasm] -> H+ [extracellular] + maltose [extracellular]
   Genes: KLMA_30607

19610. symport: H+, maltose [e]<=>[c] (r_1381_21_fwd)
   H+ [extracellular] + maltose [extracellular] -> H+ [cytoplasm] + maltose [cytoplasm]
   Genes: KLMA_60180

19611. symport: H+, maltose [e]<=>[c] (r_1381_21_rvs)
   H+ [cytoplasm] + maltose [cytoplasm] -> H+ [extracellular] + maltose [extracellular]
   Genes: KLMA_60180

19612. symport: H+, maltose [e]<=>[c] (r_1381_22_fwd)
   H+ [extracellular] + maltose [extracellular] -> H+ [cytoplasm] + maltose [cytoplasm]
   Genes: KLMA_70145

19613. symport: H+, maltose [e]<=>[c] (r_1381_22_rvs)
   H+ [cytoplasm] + maltose [cytoplasm] -> H+ [extracellular] + maltose [extracellular]
   Genes: KLMA_70145

19614. symport: H+, maltose [e]<=>[c] (r_1381_23_fwd)
   H+ [extracellular] + maltose [extracellular] -> H+ [cytoplasm] + maltose [cytoplasm]
   Genes: KLMA_80101

19615. symport: H+, maltose [e]<=>[c] (r_1381_23_rvs)
   H+ [cytoplasm] + maltose [cytoplasm] -> H+ [extracellular] + maltose [extracellular]
   Genes: KLMA_80101

19616. symport: H+, maltose [e]<=>[c] (r_1381_2_fwd)
   H+ [extracellular] + maltose [extracellular] -> H+ [cytoplasm] + maltose [cytoplasm]
   Genes: KLMA_10546

19617. symport: H+, maltose [e]<=>[c] (r_1381_2_rvs)
   H+ [cytoplasm] + maltose [cytoplasm] -> H+ [extracellular] + maltose [extracellular]
   Genes: KLMA_10546

19618. symport: H+, maltose [e]<=>[c] (r_1381_3_fwd)
   H+ [extracellular] + maltose [extracellular] -> H+ [cytoplasm] + maltose [cytoplasm]
   Genes: KLMA_10547

19619. symport: H+, maltose [e]<=>[c] (r_1381_3_rvs)
   H+ [cytoplasm] + maltose [cytoplasm] -> H+ [extracellular] + maltose [extracellular]
   Genes: KLMA_10547

19620. symport: H+, maltose [e]<=>[c] (r_1381_4_fwd)
   H+ [extracellular] + maltose [extracellular] -> H+ [cytoplasm] + maltose [cytoplasm]
   Genes: KLMA_50032

19621. symport: H+, maltose [e]<=>[c] (r_1381_4_rvs)
   H+ [cytoplasm] + maltose [cytoplasm] -> H+ [extracellular] + maltose [extracellular]
   Genes: KLMA_50032

19622. symport: H+, maltose [e]<=>[c] (r_1381_5_fwd)
   H+ [extracellular] + maltose [extracellular] -> H+ [cytoplasm] + maltose [cytoplasm]
   Genes: KLMA_80389

19623. symport: H+, maltose [e]<=>[c] (r_1381_5_rvs)
   H+ [cytoplasm] + maltose [cytoplasm] -> H+ [extracellular] + maltose [extracellular]
   Genes: KLMA_80389

19624. symport: H+, maltose [e]<=>[c] (r_1381_6_fwd)
   H+ [extracellular] + maltose [extracellular] -> H+ [cytoplasm] + maltose [cytoplasm]
   Genes: KLMA_70003

19625. symport: H+, maltose [e]<=>[c] (r_1381_6_rvs)
   H+ [cytoplasm] + maltose [cytoplasm] -> H+ [extracellular] + maltose [extracellular]
   Genes: KLMA_70003

19626. symport: H+, maltose [e]<=>[c] (r_1381_7_fwd)
   H+ [extracellular] + maltose [extracellular] -> H+ [cytoplasm] + maltose [cytoplasm]
   Genes: KLMA_80273

19627. symport: H+, maltose [e]<=>[c] (r_1381_7_rvs)
   H+ [cytoplasm] + maltose [cytoplasm] -> H+ [extracellular] + maltose [extracellular]
   Genes: KLMA_80273

19628. symport: H+, maltose [e]<=>[c] (r_1381_8_fwd)
   H+ [extracellular] + maltose [extracellular] -> H+ [cytoplasm] + maltose [cytoplasm]
   Genes: KLMA_50360

19629. symport: H+, maltose [e]<=>[c] (r_1381_8_rvs)
   H+ [cytoplasm] + maltose [cytoplasm] -> H+ [extracellular] + maltose [extracellular]
   Genes: KLMA_50360

19630. symport: H+, maltose [e]<=>[c] (r_1381_9_fwd)
   H+ [extracellular] + maltose [extracellular] -> H+ [cytoplasm] + maltose [cytoplasm]
   Genes: KLMA_50361

19631. symport: H+, maltose [e]<=>[c] (r_1381_9_rvs)
   H+ [cytoplasm] + maltose [cytoplasm] -> H+ [extracellular] + maltose [extracellular]
   Genes: KLMA_50361

19632. symport: H+, myo-inositol [e]<=>[c] (r_1382_10_fwd)
   H+ [extracellular] + myo-inositol [extracellular] -> H+ [cytoplasm] + myo-inositol [cytoplasm]
   Genes: KLMA_50361

19633. symport: H+, myo-inositol [e]<=>[c] (r_1382_10_rvs)
   H+ [cytoplasm] + myo-inositol [cytoplasm] -> H+ [extracellular] + myo-inositol [extracellular]
   Genes: KLMA_50361

19634. symport: H+, myo-inositol [e]<=>[c] (r_1382_11_fwd)
   H+ [extracellular] + myo-inositol [extracellular] -> H+ [cytoplasm] + myo-inositol [cytoplasm]
   Genes: KLMA_50362

19635. symport: H+, myo-inositol [e]<=>[c] (r_1382_11_rvs)
   H+ [cytoplasm] + myo-inositol [cytoplasm] -> H+ [extracellular] + myo-inositol [extracellular]
   Genes: KLMA_50362

19636. symport: H+, myo-inositol [e]<=>[c] (r_1382_12_fwd)
   H+ [extracellular] + myo-inositol [extracellular] -> H+ [cytoplasm] + myo-inositol [cytoplasm]
   Genes: KLMA_20402

19637. symport: H+, myo-inositol [e]<=>[c] (r_1382_12_rvs)
   H+ [cytoplasm] + myo-inositol [cytoplasm] -> H+ [extracellular] + myo-inositol [extracellular]
   Genes: KLMA_20402

19638. symport: H+, myo-inositol [e]<=>[c] (r_1382_13_fwd)
   H+ [extracellular] + myo-inositol [extracellular] -> H+ [cytoplasm] + myo-inositol [cytoplasm]
   Genes: KLMA_20580

19639. symport: H+, myo-inositol [e]<=>[c] (r_1382_13_rvs)
   H+ [cytoplasm] + myo-inositol [cytoplasm] -> H+ [extracellular] + myo-inositol [extracellular]
   Genes: KLMA_20580

19640. symport: H+, myo-inositol [e]<=>[c] (r_1382_14_fwd)
   H+ [extracellular] + myo-inositol [extracellular] -> H+ [cytoplasm] + myo-inositol [cytoplasm]
   Genes: KLMA_70050

19641. symport: H+, myo-inositol [e]<=>[c] (r_1382_14_rvs)
   H+ [cytoplasm] + myo-inositol [cytoplasm] -> H+ [extracellular] + myo-inositol [extracellular]
   Genes: KLMA_70050

19642. symport: H+, myo-inositol [e]<=>[c] (r_1382_15_fwd)
   H+ [extracellular] + myo-inositol [extracellular] -> H+ [cytoplasm] + myo-inositol [cytoplasm]
   Genes: KLMA_20830

19643. symport: H+, myo-inositol [e]<=>[c] (r_1382_15_rvs)
   H+ [cytoplasm] + myo-inositol [cytoplasm] -> H+ [extracellular] + myo-inositol [extracellular]
   Genes: KLMA_20830

19644. symport: H+, myo-inositol [e]<=>[c] (r_1382_16_fwd)
   H+ [extracellular] + myo-inositol [extracellular] -> H+ [cytoplasm] + myo-inositol [cytoplasm]
   Genes: KLMA_30010

19645. symport: H+, myo-inositol [e]<=>[c] (r_1382_16_rvs)
   H+ [cytoplasm] + myo-inositol [cytoplasm] -> H+ [extracellular] + myo-inositol [extracellular]
   Genes: KLMA_30010

19646. symport: H+, myo-inositol [e]<=>[c] (r_1382_17_fwd)
   H+ [extracellular] + myo-inositol [extracellular] -> H+ [cytoplasm] + myo-inositol [cytoplasm]
   Genes: KLMA_30728

19647. symport: H+, myo-inositol [e]<=>[c] (r_1382_17_rvs)
   H+ [cytoplasm] + myo-inositol [cytoplasm] -> H+ [extracellular] + myo-inositol [extracellular]
   Genes: KLMA_30728

19648. symport: H+, myo-inositol [e]<=>[c] (r_1382_18_fwd)
   H+ [extracellular] + myo-inositol [extracellular] -> H+ [cytoplasm] + myo-inositol [cytoplasm]
   Genes: KLMA_80005

19649. symport: H+, myo-inositol [e]<=>[c] (r_1382_18_rvs)
   H+ [cytoplasm] + myo-inositol [cytoplasm] -> H+ [extracellular] + myo-inositol [extracellular]
   Genes: KLMA_80005

19650. symport: H+, myo-inositol [e]<=>[c] (r_1382_19_fwd)
   H+ [extracellular] + myo-inositol [extracellular] -> H+ [cytoplasm] + myo-inositol [cytoplasm]
   Genes: KLMA_20638

19651. symport: H+, myo-inositol [e]<=>[c] (r_1382_19_rvs)
   H+ [cytoplasm] + myo-inositol [cytoplasm] -> H+ [extracellular] + myo-inositol [extracellular]
   Genes: KLMA_20638

19652. symport: H+, myo-inositol [e]<=>[c] (r_1382_1_fwd)
   H+ [extracellular] + myo-inositol [extracellular] -> H+ [cytoplasm] + myo-inositol [cytoplasm]
   Genes: KLMA_60055

19653. symport: H+, myo-inositol [e]<=>[c] (r_1382_1_rvs)
   H+ [cytoplasm] + myo-inositol [cytoplasm] -> H+ [extracellular] + myo-inositol [extracellular]
   Genes: KLMA_60055

19654. symport: H+, myo-inositol [e]<=>[c] (r_1382_20_fwd)
   H+ [extracellular] + myo-inositol [extracellular] -> H+ [cytoplasm] + myo-inositol [cytoplasm]
   Genes: KLMA_50363

19655. symport: H+, myo-inositol [e]<=>[c] (r_1382_20_rvs)
   H+ [cytoplasm] + myo-inositol [cytoplasm] -> H+ [extracellular] + myo-inositol [extracellular]
   Genes: KLMA_50363

19656. symport: H+, myo-inositol [e]<=>[c] (r_1382_21_fwd)
   H+ [extracellular] + myo-inositol [extracellular] -> H+ [cytoplasm] + myo-inositol [cytoplasm]
   Genes: KLMA_50364

19657. symport: H+, myo-inositol [e]<=>[c] (r_1382_21_rvs)
   H+ [cytoplasm] + myo-inositol [cytoplasm] -> H+ [extracellular] + myo-inositol [extracellular]
   Genes: KLMA_50364

19658. symport: H+, myo-inositol [e]<=>[c] (r_1382_22_fwd)
   H+ [extracellular] + myo-inositol [extracellular] -> H+ [cytoplasm] + myo-inositol [cytoplasm]
   Genes: KLMA_60507

19659. symport: H+, myo-inositol [e]<=>[c] (r_1382_22_rvs)
   H+ [cytoplasm] + myo-inositol [cytoplasm] -> H+ [extracellular] + myo-inositol [extracellular]
   Genes: KLMA_60507

19660. symport: H+, myo-inositol [e]<=>[c] (r_1382_23_fwd)
   H+ [extracellular] + myo-inositol [extracellular] -> H+ [cytoplasm] + myo-inositol [cytoplasm]
   Genes: KLMA_30607

19661. symport: H+, myo-inositol [e]<=>[c] (r_1382_23_rvs)
   H+ [cytoplasm] + myo-inositol [cytoplasm] -> H+ [extracellular] + myo-inositol [extracellular]
   Genes: KLMA_30607

19662. symport: H+, myo-inositol [e]<=>[c] (r_1382_24_fwd)
   H+ [extracellular] + myo-inositol [extracellular] -> H+ [cytoplasm] + myo-inositol [cytoplasm]
   Genes: KLMA_60180

19663. symport: H+, myo-inositol [e]<=>[c] (r_1382_24_rvs)
   H+ [cytoplasm] + myo-inositol [cytoplasm] -> H+ [extracellular] + myo-inositol [extracellular]
   Genes: KLMA_60180

19664. symport: H+, myo-inositol [e]<=>[c] (r_1382_25_fwd)
   H+ [extracellular] + myo-inositol [extracellular] -> H+ [cytoplasm] + myo-inositol [cytoplasm]
   Genes: KLMA_70145

19665. symport: H+, myo-inositol [e]<=>[c] (r_1382_25_rvs)
   H+ [cytoplasm] + myo-inositol [cytoplasm] -> H+ [extracellular] + myo-inositol [extracellular]
   Genes: KLMA_70145

19666. symport: H+, myo-inositol [e]<=>[c] (r_1382_26_fwd)
   H+ [extracellular] + myo-inositol [extracellular] -> H+ [cytoplasm] + myo-inositol [cytoplasm]
   Genes: KLMA_80101

19667. symport: H+, myo-inositol [e]<=>[c] (r_1382_26_rvs)
   H+ [cytoplasm] + myo-inositol [cytoplasm] -> H+ [extracellular] + myo-inositol [extracellular]
   Genes: KLMA_80101

19668. symport: H+, myo-inositol [e]<=>[c] (r_1382_2_fwd)
   H+ [extracellular] + myo-inositol [extracellular] -> H+ [cytoplasm] + myo-inositol [cytoplasm]
   Genes: KLMA_10545

19669. symport: H+, myo-inositol [e]<=>[c] (r_1382_2_rvs)
   H+ [cytoplasm] + myo-inositol [cytoplasm] -> H+ [extracellular] + myo-inositol [extracellular]
   Genes: KLMA_10545

19670. symport: H+, myo-inositol [e]<=>[c] (r_1382_3_fwd)
   H+ [extracellular] + myo-inositol [extracellular] -> H+ [cytoplasm] + myo-inositol [cytoplasm]
   Genes: KLMA_10546

19671. symport: H+, myo-inositol [e]<=>[c] (r_1382_3_rvs)
   H+ [cytoplasm] + myo-inositol [cytoplasm] -> H+ [extracellular] + myo-inositol [extracellular]
   Genes: KLMA_10546

19672. symport: H+, myo-inositol [e]<=>[c] (r_1382_4_fwd)
   H+ [extracellular] + myo-inositol [extracellular] -> H+ [cytoplasm] + myo-inositol [cytoplasm]
   Genes: KLMA_10547

19673. symport: H+, myo-inositol [e]<=>[c] (r_1382_4_rvs)
   H+ [cytoplasm] + myo-inositol [cytoplasm] -> H+ [extracellular] + myo-inositol [extracellular]
   Genes: KLMA_10547

19674. symport: H+, myo-inositol [e]<=>[c] (r_1382_5_fwd)
   H+ [extracellular] + myo-inositol [extracellular] -> H+ [cytoplasm] + myo-inositol [cytoplasm]
   Genes: KLMA_50032

19675. symport: H+, myo-inositol [e]<=>[c] (r_1382_5_rvs)
   H+ [cytoplasm] + myo-inositol [cytoplasm] -> H+ [extracellular] + myo-inositol [extracellular]
   Genes: KLMA_50032

19676. symport: H+, myo-inositol [e]<=>[c] (r_1382_6_fwd)
   H+ [extracellular] + myo-inositol [extracellular] -> H+ [cytoplasm] + myo-inositol [cytoplasm]
   Genes: KLMA_80389

19677. symport: H+, myo-inositol [e]<=>[c] (r_1382_6_rvs)
   H+ [cytoplasm] + myo-inositol [cytoplasm] -> H+ [extracellular] + myo-inositol [extracellular]
   Genes: KLMA_80389

19678. symport: H+, myo-inositol [e]<=>[c] (r_1382_7_fwd)
   H+ [extracellular] + myo-inositol [extracellular] -> H+ [cytoplasm] + myo-inositol [cytoplasm]
   Genes: KLMA_70003